myb71 (jotech/gapseq): 2-methylcitrate cycle I
Organism: an organism or community that the file does not name
7 reactions and 5 genes.

reaction | equation | compartment | EC | gene rule | PMID
(2S,3R)-3-hydroxybutane-1,2,3-tricarboxylate pyruvate-lyase (succinate-forming) | Methylisocitrate ⇌ Pyruvate + Succinate | cytosol | 4.1.3.30 | MYb71_2_862 | -
methyisocitrate lyase, mitochondrial | 2-Methylcitrate ⇌ Pyruvate + Succinate | cytosol | 4.1.3.30 | MYb71_2_862 | -
Propanoate:CoA ligase (AMP-forming) | ATP + CoA + Propionate → PPi + H+ + AMP + Propionyl-CoA | cytosol | 6.2.1.17 | MYb71_1_2261 or MYb71_1_2332 or MYb71_2_1629 | -
propanoyl-CoA:oxaloacetate C-propanoyltransferase (thioester-hydrolysing, 1-carboxyethyl-forming) | H2O + Oxaloacetate + Propionyl-CoA → H+ + CoA + 2-Methylcitrate | cytosol | 2.3.3.5 | - | -
ATP:propanoate adenylyltransferase | ATP + Propionate → PPi + Propionyladenylate | cytosol | 6.2.1.17 | MYb71_1_2261 or MYb71_1_2332 or MYb71_2_1629 | -
Propionyladenylate:CoA propionyltransferase | CoA + Propionyladenylate → H+ + AMP + Propionyl-CoA | cytosol | 6.2.1.17 | MYb71_1_2261 or MYb71_1_2332 or MYb71_2_1629 | -
(2S,3R)-3-Hydroxybutane-1,2,3-tricarboxylate hydro-lyase | Methylisocitrate ⇌ H2O + cis-2-Methylaconitate | cytosol | 4.2.1.99 | MYb71_1_101 | -

Genes: MYb71_2_862, MYb71_1_2261, MYb71_1_2332, MYb71_2_1629, MYb71_1_101